methylglyoxal degradation III in an organism or community that the file does not name
Subsystem of GCA_002925905.1 (dienerlab/2026_strain_course), a genome-scale metabolic model of an organism or community that the file does not name. It holds 27 reactions and 19 genes.

1. Glycerol:NAD+ oxidoreductase (rxn00763_c0), EC 1.1.1.1
   NAD + Glycerol <=> H+ + NADH + D-Glyceraldehyde  (cytosol)
   Genes: PRDB01000001_1_1184 or PRDB01000001_1_326 or PRDB01000002_1_223 or PRDB01000004_1_70 or PRDB01000007_1_140 or PRDB01000007_1_37 or PRDB01000009_1_18 or PRDB01000013_1_88 or PRDB01000014_1_155 or PRDB01000018_1_3 or PRDB01000020_1_113 or PRDB01000024_1_72

2. Glycerol:NADP+ oxidoreductase (rxn00765_c0), EC 1.1.1.21
   NADP + Glycerol <=> H+ + NADPH + D-Glyceraldehyde  (cytosol)
   Genes: PRDB01000001_1_1184 or PRDB01000001_1_137 or PRDB01000001_1_326 or PRDB01000001_1_717 or PRDB01000001_1_774 or PRDB01000001_1_827 or PRDB01000002_1_223 or PRDB01000004_1_69 or PRDB01000004_1_70 or PRDB01000009_1_18 or PRDB01000013_1_88 or PRDB01000014_1_155 or PRDB01000015_1_148 or PRDB01000018_1_3 or PRDB01000020_1_113 or PRDB01000022_1_14 or PRDB01000024_1_72

3. Xylitol:NADP+ oxidoreductase (rxn01043_c0), EC 1.1.1.21
   NADP + Xylitol <=> H+ + NADPH + Xylose  (cytosol)
   Genes: PRDB01000001_1_1184 or PRDB01000004_1_69 or PRDB01000004_1_70 or PRDB01000009_1_18 or PRDB01000013_1_88 or PRDB01000018_1_3 or PRDB01000022_1_14 or PRDB01000024_1_72

4. L-Arabitol:NAD+ 1-oxidoreductase (rxn01290_c0), EC 1.1.1.21
   NAD + L-Lyxitol <=> H+ + NADH + L-Arabinose  (cytosol)
   Genes: PRDB01000001_1_1184 or PRDB01000004_1_69 or PRDB01000004_1_70 or PRDB01000009_1_18 or PRDB01000013_1_88 or PRDB01000018_1_3 or PRDB01000022_1_14 or PRDB01000024_1_72

5. L-Arabitol:NADP+ 1-oxidoreductase (rxn01291_c0), EC 1.1.1.21
   NADP + L-Lyxitol <=> H+ + NADPH + L-Arabinose  (cytosol)
   Genes: PRDB01000001_1_1184 or PRDB01000004_1_69 or PRDB01000004_1_70 or PRDB01000009_1_18 or PRDB01000013_1_88 or PRDB01000018_1_3 or PRDB01000022_1_14 or PRDB01000024_1_72

6. D-Glucitol:NADP+ 1-oxidoreductase (rxn01310_c0), EC 1.1.1.21
   NADP + Sorbitol <=> H+ + D-Glucose + NADPH  (cytosol)
   Genes: PRDB01000001_1_1184 or PRDB01000004_1_69 or PRDB01000004_1_70 or PRDB01000009_1_18 or PRDB01000013_1_88 or PRDB01000018_1_3 or PRDB01000022_1_14 or PRDB01000024_1_72

7. Propane-1,2-diol:NAD+ 1-oxidoreductase (rxn01879_c0), EC 1.1.1.21
   NADP + 1,2-Propanediol <=> H+ + NADPH + Lactaldehyde  (cytosol)
   Genes: PRDB01000001_1_1184 or PRDB01000001_1_137 or PRDB01000001_1_774 or PRDB01000004_1_69 or PRDB01000004_1_70 or PRDB01000009_1_18 or PRDB01000013_1_88 or PRDB01000018_1_3 or PRDB01000022_1_14 or PRDB01000024_1_72

8. Lactaldehyde:NAD+ 1-oxidoreductase (rxn01835_c0), EC 1.1.1.21
   NAD + Lactaldehyde <=> H+ + NADH + 2-Oxopropanal  (cytosol)
   Genes: PRDB01000001_1_1184 or PRDB01000004_1_69 or PRDB01000004_1_70 or PRDB01000009_1_18 or PRDB01000013_1_88 or PRDB01000018_1_3 or PRDB01000022_1_14 or PRDB01000024_1_72

9. (R)-Lactaldehyde:NAD+ oxidoreductase (rxn01831_c0), EC 1.1.1.21
   NAD + D-Lactaldehyde <=> H+ + NADH + 2-Oxopropanal  (cytosol)
   Genes: PRDB01000001_1_1184 or PRDB01000004_1_69 or PRDB01000004_1_70 or PRDB01000009_1_18 or PRDB01000013_1_88 or PRDB01000018_1_3 or PRDB01000022_1_14 or PRDB01000024_1_72

10. aldose reductase (methylglyoxal) (rxn01832_c0), EC 1.1.1.21
   H+ + NADPH + 2-Oxopropanal <=> NADP + Acetol  (cytosol)
   Genes: PRDB01000001_1_1184 or PRDB01000004_1_69 or PRDB01000004_1_70 or PRDB01000009_1_18 or PRDB01000013_1_88 or PRDB01000018_1_3 or PRDB01000022_1_14 or PRDB01000024_1_72

11. Lactaldehyde:NAD+ 1-oxidoreductase (rxn15341_c0), EC 1.1.1.21
   NAD + L-Lactaldehyde <=> H+ + NADH + 2-Oxopropanal  (cytosol)
   Genes: PRDB01000001_1_1184 or PRDB01000004_1_69 or PRDB01000004_1_70 or PRDB01000009_1_18 or PRDB01000013_1_88 or PRDB01000018_1_3 or PRDB01000022_1_14 or PRDB01000024_1_72

12. Alditol:NAD+ 1-oxidoreductase (rxn06252_c0), EC 1.1.1.21
   NAD + Alditol <=> H+ + NADH + Aldose  (cytosol)
   Genes: PRDB01000001_1_1184 or PRDB01000004_1_69 or PRDB01000004_1_70 or PRDB01000009_1_18 or PRDB01000013_1_88 or PRDB01000018_1_3 or PRDB01000022_1_14 or PRDB01000024_1_72

13. Alditol:NADP+ 1-oxidoreductase (rxn06253_c0), EC 1.1.1.21
   NADP + Alditol <=> H+ + NADPH + Aldose  (cytosol)
   Genes: PRDB01000001_1_1184 or PRDB01000004_1_69 or PRDB01000004_1_70 or PRDB01000009_1_18 or PRDB01000013_1_88 or PRDB01000018_1_3 or PRDB01000022_1_14 or PRDB01000024_1_72

14. galactitol:NAD+ 1-oxidoreductase (rxn11551_c0), EC 1.1.1.21
   H+ + NADH + Galactose <=> NAD + Dulcose  (cytosol)
   Genes: PRDB01000001_1_1184 or PRDB01000004_1_69 or PRDB01000004_1_70 or PRDB01000009_1_18 or PRDB01000013_1_88 or PRDB01000018_1_3 or PRDB01000022_1_14 or PRDB01000024_1_72

15. galactitol:NADP+ 1-oxidoreductase (rxn11552_c0), EC 1.1.1.21
   H+ + NADPH + Galactose <=> NADP + Dulcose  (cytosol)
   Genes: PRDB01000001_1_1184 or PRDB01000004_1_69 or PRDB01000004_1_70 or PRDB01000009_1_18 or PRDB01000013_1_88 or PRDB01000018_1_3 or PRDB01000022_1_14 or PRDB01000024_1_72

16. galactitol:NAD+ 1-oxidoreductase (rxn15122_c0), EC 1.1.1.21
   H+ + NADH + beta D-Galactose <=> NAD + Dulcose  (cytosol)
   Genes: PRDB01000001_1_1184 or PRDB01000004_1_69 or PRDB01000004_1_70 or PRDB01000009_1_18 or PRDB01000013_1_88 or PRDB01000018_1_3 or PRDB01000022_1_14 or PRDB01000024_1_72

17. galactitol:NAD+ 1-oxidoreductase (rxn15123_c0), EC 1.1.1.21
   H+ + NADH + alpha-D-Galactose <=> NAD + Dulcose  (cytosol)
   Genes: PRDB01000001_1_1184 or PRDB01000004_1_69 or PRDB01000004_1_70 or PRDB01000009_1_18 or PRDB01000013_1_88 or PRDB01000018_1_3 or PRDB01000022_1_14 or PRDB01000024_1_72

18. galactitol:NADP+ 1-oxidoreductase (rxn15126_c0), EC 1.1.1.21
   H+ + NADPH + beta D-Galactose <=> NADP + Dulcose  (cytosol)
   Genes: PRDB01000001_1_1184 or PRDB01000004_1_69 or PRDB01000004_1_70 or PRDB01000009_1_18 or PRDB01000013_1_88 or PRDB01000018_1_3 or PRDB01000022_1_14 or PRDB01000024_1_72

19. galactitol:NADP+ 1-oxidoreductase (rxn15127_c0), EC 1.1.1.21
   H+ + NADPH + alpha-D-Galactose <=> NADP + Dulcose  (cytosol)
   Genes: PRDB01000001_1_1184 or PRDB01000004_1_69 or PRDB01000004_1_70 or PRDB01000009_1_18 or PRDB01000013_1_88 or PRDB01000018_1_3 or PRDB01000022_1_14 or PRDB01000024_1_72

20. xylitol:NADP+ oxidoreductase (rxn15189_c0), EC 1.1.1.21
   NADP + Xylitol <=> H+ + NADPH + alpha-D-Xylose  (cytosol)
   Genes: PRDB01000001_1_1184 or PRDB01000004_1_69 or PRDB01000004_1_70 or PRDB01000009_1_18 or PRDB01000013_1_88 or PRDB01000018_1_3 or PRDB01000022_1_14 or PRDB01000024_1_72

21. xylitol:NADP+ oxidoreductase (rxn15190_c0), EC 1.1.1.21
   NADP + Xylitol <=> H+ + NADPH + beta-D-Xylose  (cytosol)
   Genes: PRDB01000001_1_1184 or PRDB01000004_1_69 or PRDB01000004_1_70 or PRDB01000009_1_18 or PRDB01000013_1_88 or PRDB01000018_1_3 or PRDB01000022_1_14 or PRDB01000024_1_72

22. L-Arabitol:NAD+ 1-oxidoreductase (rxn15238_c0), EC 1.1.1.21
   NAD + L-Lyxitol <=> H+ + NADH + beta-L-Arabinose  (cytosol)
   Genes: PRDB01000001_1_1184 or PRDB01000004_1_69 or PRDB01000004_1_70 or PRDB01000009_1_18 or PRDB01000013_1_88 or PRDB01000018_1_3 or PRDB01000022_1_14 or PRDB01000024_1_72

23. L-Arabitol:NADP+ 1-oxidoreductase (rxn15240_c0), EC 1.1.1.21
   NADP + L-Lyxitol <=> H+ + NADPH + beta-L-Arabinose  (cytosol)
   Genes: PRDB01000001_1_1184 or PRDB01000004_1_69 or PRDB01000004_1_70 or PRDB01000009_1_18 or PRDB01000013_1_88 or PRDB01000018_1_3 or PRDB01000022_1_14 or PRDB01000024_1_72

24. L-Arabitol:NAD+ 1-oxidoreductase (rxn15239_c0), EC 1.1.1.21
   NAD + L-Lyxitol <=> H+ + NADH + alpha-L-Arabinose  (cytosol)
   Genes: PRDB01000001_1_1184 or PRDB01000004_1_69 or PRDB01000004_1_70 or PRDB01000009_1_18 or PRDB01000013_1_88 or PRDB01000018_1_3 or PRDB01000022_1_14 or PRDB01000024_1_72

25. L-Arabitol:NADP+ 1-oxidoreductase (rxn15241_c0), EC 1.1.1.21
   NADP + L-Lyxitol <=> H+ + NADPH + alpha-L-Arabinose  (cytosol)
   Genes: PRDB01000001_1_1184 or PRDB01000004_1_69 or PRDB01000004_1_70 or PRDB01000009_1_18 or PRDB01000013_1_88 or PRDB01000018_1_3 or PRDB01000022_1_14 or PRDB01000024_1_72

26. Propane-1,2-diol:NAD+ 1-oxidoreductase (rxn15345_c0), EC 1.1.1.21
   NADP + (2S)-propane-1,2-diol <=> H+ + NADPH + L-Lactaldehyde  (cytosol)
   Genes: PRDB01000001_1_1184 or PRDB01000001_1_137 or PRDB01000001_1_774 or PRDB01000004_1_69 or PRDB01000004_1_70 or PRDB01000009_1_18 or PRDB01000013_1_88 or PRDB01000018_1_3 or PRDB01000022_1_14 or PRDB01000024_1_72

27. Propane-1,2-diol:NAD+ 1-oxidoreductase (rxn15346_c0), EC 1.1.1.21
   NADP + (R)-1,2-Propanediol <=> H+ + NADPH + D-Lactaldehyde  (cytosol)
   Genes: PRDB01000001_1_1184 or PRDB01000004_1_69 or PRDB01000004_1_70 or PRDB01000009_1_18 or PRDB01000013_1_88 or PRDB01000018_1_3 or PRDB01000022_1_14 or PRDB01000024_1_72